Cardiolipin Biosynthesis CL(i-13:0/a-13:0/i-20:0/18:2(9Z,11Z))[rac] (SMP0542616)

Organism: Bos taurus
Category: Metabolite Pathway / Metabolic
Propagated by homology from SMP0357735

Reactions among these elements:
1. Dihydroxyacetone phosphate + NADH => Glycerol 3-phosphate + NAD; catalysed by Glycerol-3-phosphate dehydrogenase [NAD(+)], cytoplasmic (GPD1)
2. Isotridecanoyl-CoA + Glycerol 3-phosphate => Coenzyme A + LysoPA(i-13:0/0:0); catalysed by Glycerol-3-phosphate acyltransferase
3. LysoPA(i-13:0/0:0) + Anteisotridecanoyl-CoA => PA(i-13:0/a-13:0) + Coenzyme A; catalysed by 1-Acyl-sn-glycerol-3-phosphate acyltransferase epsilon
4. Cytidine triphosphate + PA(i-13:0/a-13:0) => Pyrophosphate + CDP-DG(i-13:0/a-13:0); catalysed by Phosphatidate cytidylyltransferase 2
5. CDP-DG(i-13:0/a-13:0) + Glycerol 3-phosphate => PGP(i-13:0/a-13:0) + Cytidine monophosphate; catalysed by CDP-diacylglycerol--glycerol-3-phosphate 3-phosphatidyltransferase, mitochondrial

Proteins:
Glycerol-3-phosphate dehydrogenase [NAD(+)], cytoplasmic (GPD1, Q5EA88); Phosphatidate cytidylyltransferase 2 (CDS2, A0JNC1); CDP-diacylglycerol--glycerol-3-phosphate 3-phosphatidyltransferase, mitochondrial (PGS1, Q2KJ28)

Metabolites:
Anteisotridecanoyl-CoA; CDP-DG(i-13:0/a-13:0); CDP-DG(i-20:0/18:2(9Z,11Z)); Cytidine monophosphate; Cytidine triphosphate; Dihydroxyacetone phosphate; Glycerol 3-phosphate; Isotridecanoyl-CoA; LysoPA(i-13:0/0:0); NAD; NADH; PA(i-13:0/a-13:0); PG(16:0/16:0); PGP(i-13:0/a-13:0)

Description:
Cardiolipin (CL) is an important component of the inner mitochondrial membrane where it constitutes about 20% of the total lipid composition. It is essential for the optimal function of numerous enzymes that are involved in mitochondrial energy metabolism (Wikipedia). Cardiolipin biosynthesis occurs mainly in the mitochondria, but there also exists an alternative synthesis route for CDP-diacylglycerol that takes place in the endoplasmic reticulum. This second route may supplement this pathway. All membrane-localized enzymes are coloured dark green in the image. First, dihydroxyacetone phosphate (or glycerone phosphate) from glycolysis is used by the cytosolic enzyme glycerol-3-phosphate dehydrogenase [NAD(+)] to synthesize sn-glycerol 3-phosphate. Second, the mitochondrial outer membrane enzyme glycerol-3-phosphate acyltransferase esterifies an acyl-group to the sn-1 position of sn-glycerol 3-phosphate to form 1-acyl-sn-glycerol 3-phosphate (lysophosphatidic acid or LPA). Third, the enzyme 1-acyl-sn-glycerol-3-phosphate acyltransferase converts LPA into phosphatidic acid (PA or 1,2-diacyl-sn-glycerol 3-phosphate) by esterifying an acyl-group to the sn-2 position of the glycerol backbone. PA is then transferred to the inner mitochondrial membrane to continue cardiolipin synthesis. Fourth, magnesium-dependent phosphatidate cytidylyltransferase catalyzes the conversion of PA into CDP-diacylglycerol. Fifth, CDP-diacylglycerol--glycerol-3-phosphate 3-phosphatidyltransferase synthesizes phosphatidylglycerophosphate (PGP). Sixth, phosphatidylglycerophosphatase and protein-tyrosine phosphatase dephosphorylates PGP to form phosphatidylglycerol (PG). Last, cardiolipin synthase catalyzes the synthesis of cardiolipin by transferring a phosphatidyl group from a second CDP-diacylglycerol to PG. It requires a divalent metal cation cofactor.

References:
PMID 16305752, PMID 16276094, PMID 19393038